# beta-Alanine metabolism - Enterobacter sp. SES19
KEGG pathway ente00410
Organism: Enterobacter sp. SES19 (Prokaryotes > Bacteria > Enterobacteria > Enterobacter)
Projected from a reference pathway through KEGG orthologs, so not all of it need apply to this organism.
Only part of this genome's gene assignments is listed here.
Class: Metabolism > Metabolism of other amino acids

Reactions
* Propenoyl-CoA <=> 3-Hydroxypropionyl-CoA. 3-Hydroxypropionyl-CoA <=> Propenoyl-CoA + H2O (R03045, EC 4.2.1.17). Catalysed by 3-hydroxyacyl-CoA dehydrogenase / enoyl-CoA hydratase / 3-hydroxybutyryl-CoA epimerase: fadJ (GXP72_16225); 3-hydroxyacyl-CoA dehydrogenase / enoyl-CoA hydratase / 3-hydroxybutyryl-CoA epimerase / enoyl-CoA isomerase: fadB (GXP72_21735).
* beta-Alanine => Pantothenate. ATP + (R)-Pantoate + beta-Alanine <=> AMP + Diphosphate + Pantothenate (R02473, EC 6.3.2.1). Catalysed by pantoate--beta-alanine ligase: panC (GXP72_03930).
* L-Aspartate => beta-Alanine. L-Aspartate <=> beta-Alanine + CO2 (R00489, EC 4.1.1.11). Catalysed by aspartate 1-decarboxylase: panD (GXP72_03925).
* 4-Aminobutyraldehyde => 4-Aminobutanoate. 4-Aminobutyraldehyde + NAD+ + H2O <=> 4-Aminobutanoate + NADH + H+ (R02549, EC 1.2.1.19). Catalysed by aminobutyraldehyde dehydrogenase: patD (GXP72_12270).
* 1,3-Diaminopropane => 3-Aminopropanal. 1,3-Diaminopropane + Oxygen + H2O <=> 3-Aminopropanal + Ammonia + Hydrogen peroxide (R03139, EC 1.4.3.21). Catalysed by primary-amine oxidase: tynA (GXP72_10585).
